Cardiolipin Biosynthesis CL(i-12:0/i-24:0/a-15:0/i-18:0)[rac] (SMP0495018, PW519710)

Organism: Homo sapiens
Category: Metabolite Pathway / Metabolic

Summary
Cardiolipin (CL) is an important component of the inner mitochondrial membrane where it constitutes about 20% of the total lipid composition. It is essential for the optimal function of numerous enzymes that are involved in mitochondrial energy metabolism (Wikipedia). Cardiolipin biosynthesis occurs mainly in the mitochondria, but there also exists an alternative synthesis route for CDP-diacylglycerol that takes place in the endoplasmic reticulum. This second route may supplement this pathway. All membrane-localized enzymes are coloured dark green in the image. First, dihydroxyacetone phosphate (or glycerone phosphate) from glycolysis is used by the cytosolic enzyme glycerol-3-phosphate dehydrogenase [NAD(+)] to synthesize sn-glycerol 3-phosphate. Second, the mitochondrial outer membrane enzyme glycerol-3-phosphate acyltransferase esterifies an acyl-group to the sn-1 position of sn-glycerol 3-phosphate to form 1-acyl-sn-glycerol 3-phosphate (lysophosphatidic acid or LPA). Third, the enzyme 1-acyl-sn-glycerol-3-phosphate acyltransferase converts LPA into phosphatidic acid (PA or 1,2-diacyl-sn-glycerol 3-phosphate) by esterifying an acyl-group to the sn-2 position of the glycerol backbone. PA is then transferred to the inner mitochondrial membrane to continue cardiolipin synthesis. Fourth, magnesium-dependent phosphatidate cytidylyltransferase catalyzes the conversion of PA into CDP-diacylglycerol. Fifth, CDP-diacylglycerol--glycerol-3-phosphate 3-phosphatidyltransferase synthesizes phosphatidylglycerophosphate (PGP). Sixth, phosphatidylglycerophosphatase and protein-tyrosine phosphatase dephosphorylates PGP to form phosphatidylglycerol (PG). Last, cardiolipin synthase catalyzes the synthesis of cardiolipin by transferring a phosphatidyl group from a second CDP-diacylglycerol to PG. It requires a divalent metal cation cofactor.

Proteins
Glycerol-3-phosphate dehydrogenase [NAD(+)], cytoplasmic (GPD1, P21695); 1-Acyl-sn-glycerol-3-phosphate acyltransferase epsilon (AGPAT5, Q9NUQ2); Phosphatidate cytidylyltransferase 2 (CDS2, O95674); CDP-diacylglycerol--glycerol-3-phosphate 3-phosphatidyltransferase, mitochondrial (PGS1, Q32NB8); Phosphatidylglycerophosphatase and protein-tyrosine phosphatase 1 (PTPMT1, Q8WUK0); Cardiolipin synthase (CRLS1, Q9UJA2); Glycerol-3-phosphate acyltransferase

Genes in the diagram
GPAM

Metabolites
CDP-DG(a-15:0/i-18:0); CDP-DG(i-12:0/i-24:0); Coenzyme A; Cytidine monophosphate; Cytidine triphosphate; Dihydroxyacetone phosphate; Glycerol 3-phosphate; Hydrogen Ion; Isododecanoyl-CoA; Isotetracosanoyl-CoA; LysoPA(i-12:0/0:0); NAD; NADH; PA(i-12:0/i-24:0); PG(16:0/16:0); PGP(i-12:0/i-24:0); Phosphate; Pyrophosphate; Water

Reactions among these elements
1. Dihydroxyacetone phosphate + NADH => Glycerol 3-phosphate + NAD; enzyme: Glycerol-3-phosphate dehydrogenase [NAD(+)], cytoplasmic (GPD1)
2. Isododecanoyl-CoA + Glycerol 3-phosphate => Coenzyme A + LysoPA(i-12:0/0:0); enzyme: Glycerol-3-phosphate acyltransferase (GPAM)
3. LysoPA(i-12:0/0:0) + Isotetracosanoyl-CoA => PA(i-12:0/i-24:0) + Coenzyme A; enzyme: 1-Acyl-sn-glycerol-3-phosphate acyltransferase epsilon (AGPAT5)
4. Cytidine triphosphate + PA(i-12:0/i-24:0) => Pyrophosphate + CDP-DG(i-12:0/i-24:0); enzyme: Phosphatidate cytidylyltransferase 2 (CDS2)
5. CDP-DG(i-12:0/i-24:0) + Glycerol 3-phosphate => PGP(i-12:0/i-24:0) + Cytidine monophosphate; enzyme: CDP-diacylglycerol--glycerol-3-phosphate 3-phosphatidyltransferase, mitochondrial (PGS1)

References
PMID 16678169, PMID 21173190, PMID 22409430, PMID 16460752, PMID 18238778, PMID 24549054, PMID 7772607, PMID 14702039, PMID 17974005